A KEGG organism pathway
Organism: Afipia carboxidovorans OM5 (Mississippi) (Prokaryotes > Bacteria > Alphaproteobacteria > Afipia)
Genes are placed on KEGG's reference pathway by orthology. The organism may not use every step.

## Genes
  OCAR_6719: Ku protein [K10979]
  OCAR_6912: ATP dependent DNA ligase [K01971; EC 6.5.1.1]

Name of this pathway: Non-homologous end-joining - Afipia carboxidovorans OM5 (Mississippi)
KEGG pathway oca03450
Class: Genetic Information Processing > Replication and repair
